One subsystem of Genome-scale model of Yarrowia lipolytica W29 (yhong075-sketch/iyali26_gem), a genome-scale metabolic model of Yarrowia lipolytica: 16 reactions and 6 genes.

1. fatty acyl ACP hydrolase, EC 1.1.1.100, 1.3.1.9, 2.3.1.38, 2.3.1.39, 2.3.1.41, 2.3.1.86, 3.1.2.14, 4.2.1.59
   H2O + Octanoyl_ACP → octanoate + ACP  (cytoplasm)
   Genes: COBRAProtein878 [YALI1B19844g] and YALI1_B25427g [YALI1B25427g]

2. fatty acyl ACP synthase n C100ACP mitochondrial
   2 H+_p+1 + 2 NADPH + carboxyacetyl-ACP + octanoyl-ACP → H2O + CO2 + 2 NADP(+)_C21H28N7O17P3 + ACP1 + Decanoyl_ACP  (mitochondria)
   Genes: YALI1_D18037g [YALI1D18037g] and YALI1_D32594g [YALI1D32594g] and YALI1_F38317g [YALI1F38317g] and YALI1_C27933g [YALI1C27933g]

3. fatty acyl ACP synthase n C120ACP mitochondrial
   2 H+_p+1 + 2 NADPH + carboxyacetyl-ACP + Decanoyl_ACP → H2O + CO2 + 2 NADP(+)_C21H28N7O17P3 + ACP1 + Dodecanoyl_ACP  (mitochondria)
   Genes: YALI1_D18037g [YALI1D18037g] and YALI1_D32594g [YALI1D32594g] and YALI1_F38317g [YALI1F38317g] and YALI1_C27933g [YALI1C27933g]

4. fatty acyl ACP synthase n C140ACP mitochondrial
   2 H+_p+1 + 2 NADPH + carboxyacetyl-ACP + Dodecanoyl_ACP → H2O + CO2 + 2 NADP(+)_C21H28N7O17P3 + ACP1 + Myristoyl_ACP  (mitochondria)
   Genes: YALI1_D18037g [YALI1D18037g] and YALI1_D32594g [YALI1D32594g] and YALI1_F38317g [YALI1F38317g] and YALI1_C27933g [YALI1C27933g]

5. fatty acyl ACP synthase n C160ACP mitochondrial
   2 H+_p+1 + 2 NADPH + carboxyacetyl-ACP + Myristoyl_ACP → H2O + CO2 + 2 NADP(+)_C21H28N7O17P3 + ACP1 + Palmitoyl_ACP  (mitochondria)
   Genes: YALI1_D18037g [YALI1D18037g] and YALI1_D32594g [YALI1D32594g] and YALI1_F38317g [YALI1F38317g] and YALI1_C27933g [YALI1C27933g]

6. fatty acyl ACP synthase n C161ACP mitochondrial
   3 H+_p+1 + oxygen + 3 NADPH + carboxyacetyl-ACP + Myristoyl_ACP → 3 H2O + CO2 + 3 NADP(+)_C21H28N7O17P3 + ACP1 + cis hexadec 9 enoyl acyl carrier protein n C161  (mitochondria)
   Genes: YALI1_D18037g [YALI1D18037g] and YALI1_D32594g [YALI1D32594g] and YALI1_F38317g [YALI1F38317g] and YALI1_C27933g [YALI1C27933g]

7. fatty acyl ACP synthase n C141ACP mitochondrial
   3 H+_p+1 + oxygen + 3 NADPH + carboxyacetyl-ACP + Dodecanoyl_ACP → 3 H2O + CO2 + 3 NADP(+)_C21H28N7O17P3 + ACP1 + cis tetradec 7 enoyl acyl carrier protein n C141  (mitochondria)
   Genes: YALI1_D18037g [YALI1D18037g] and YALI1_D32594g [YALI1D32594g] and YALI1_F38317g [YALI1F38317g] and YALI1_C27933g [YALI1C27933g]

8. fatty acyl ACP hydrolase, EC 1.1.1.100, 1.3.1.9, 2.3.1.38, 2.3.1.39, 2.3.1.41, 2.3.1.86, 3.1.2.14, 4.2.1.59
   H2O + Decanoyl_ACP → decanoate + ACP  (cytoplasm)
   Genes: COBRAProtein878 [YALI1B19844g] and YALI1_B25427g [YALI1B25427g]

9. fatty acyl ACP hydrolase, EC 1.1.1.100, 1.3.1.9, 2.3.1.38, 2.3.1.39, 2.3.1.41, 2.3.1.86, 3.1.2.14, 4.2.1.59
   H2O + Dodecanoyl_ACP → laurate + ACP  (cytoplasm)
   Genes: COBRAProtein878 [YALI1B19844g] and YALI1_B25427g [YALI1B25427g]

10. fatty acyl ACP hydrolase, EC 1.1.1.100, 1.3.1.9, 2.3.1.38, 2.3.1.39, 2.3.1.41, 2.3.1.86, 3.1.2.14, 4.2.1.59
   H2O + Myristoyl_ACP → myristate + ACP  (cytoplasm)
   Genes: COBRAProtein878 [YALI1B19844g] and YALI1_B25427g [YALI1B25427g]

11. fatty acyl ACP hydrolase, EC 1.1.1.100, 1.3.1.9, 2.3.1.38, 2.3.1.39, 2.3.1.41, 2.3.1.86, 3.1.2.14, 4.2.1.59
   H2O + cis tetradec 7 enoyl acyl carrier protein n C141 → ACP + myristoleate  (cytoplasm)
   Genes: COBRAProtein878 [YALI1B19844g] and YALI1_B25427g [YALI1B25427g]

12. fatty acyl ACP hydrolase, EC 1.1.1.100, 1.3.1.9, 2.3.1.38, 2.3.1.39, 2.3.1.41, 2.3.1.86, 3.1.2.14, 4.2.1.59
   H2O + Palmitoyl_ACP → palmitate + ACP  (cytoplasm)
   Genes: COBRAProtein878 [YALI1B19844g] and YALI1_B25427g [YALI1B25427g]

13. fatty acyl ACP hydrolase, EC 1.1.1.100, 1.3.1.9, 2.3.1.38, 2.3.1.39, 2.3.1.41, 2.3.1.86, 3.1.2.14, 4.2.1.59
   H2O + cis hexadec 9 enoyl acyl carrier protein n C161 → palmitoleate + ACP  (cytoplasm)
   Genes: COBRAProtein878 [YALI1B19844g] and YALI1_B25427g [YALI1B25427g]

14. fatty acyl ACP hydrolase, EC 1.1.1.100, 1.3.1.9, 2.3.1.38, 2.3.1.39, 2.3.1.41, 2.3.1.86, 3.1.2.14, 4.2.1.59
   H2O + Octadecanoyl_ACP → stearate + ACP  (cytoplasm)
   Genes: COBRAProtein878 [YALI1B19844g] and YALI1_B25427g [YALI1B25427g]

15. fatty acyl ACP hydrolase, EC 1.1.1.100, 1.3.1.9, 2.3.1.38, 2.3.1.39, 2.3.1.41, 2.3.1.86, 3.1.2.14, 4.2.1.59
   H2O + cis octadec 11 enoyl acyl carrier protein → oleate + ACP  (cytoplasm)
   Genes: COBRAProtein878 [YALI1B19844g] and YALI1_B25427g [YALI1B25427g]

16. fatty acyl ACP hydrolase, EC 1.1.1.100, 1.3.1.9, 2.3.1.38, 2.3.1.39, 2.3.1.41, 2.3.1.86, 3.1.2.14, 4.2.1.59
   H2O + Octadecynoyl_ACP → ACP + octadecadienoate  (cytoplasm)
   Genes: COBRAProtein878 [YALI1B19844g] and YALI1_B25427g [YALI1B25427g]

Subsystem: Fatty Acid Biosynthesis